One subsystem of 1639.993 (emmamglass/PATHGENN), a genome-scale metabolic model of Listeria monocytogenes: 13 reactions and 20 genes.
The model file names no subsystems; reactions are grouped by the subsystem or pathway that their identifiers have in BiGG, VMH, KEGG or MetaCyc, so a group may be only a fragment of its pathway.
Gene identifiers with a prefix, such as lmn:LM5578_0058, appear to be sequence matches in KEGG and can belong to other species.

- N-Acetyl-D-glucosamine 6-phosphate <-> N-Acetylmannosamine 6-phosphate in the cytosol. N-Acetyl-D-glucosamine 6-phosphate 2-epimerase (EC 5.1.3.9), encoded by lmn:LM5578_0058.
- UDP-L-Ara4FN + H+ + Undecaprenylphosphate <-> Undecaprenyl phosphate alpha-L-Ara4FN + UDP in the cytosol. Udp-4-Deoxy-4-Formamido-L-Arabinose:Undecaprenyl-Phosphate 4-Deoxy-4-Formamido-L-Arabinosyltransferase (EC 2.4.2.-, 2.7.8.30), encoded by acii:C4901_01075 or gpi:GPICK_12615.
- UDP-MurNAc + NADP <-> UDP-N-acetylglucosamine enolpyruvate + NADPH + H+ in the cytosol. UDP-N-acetylmuramate:NADP+ oxidoreductase (EC 1.1.1.158, 1.3.1.98), encoded by lmo:lmo1420.
- UDP-MurNAc + NAD <-> NADH + H+ + UDP-N-acetylglucosamine enolpyruvate in the cytosol. UDP-N-acetylmuramate:NADP+ oxidoreductase (EC 1.1.1.158, 1.3.1.98), encoded by lmo:lmo1420.
- Chitobiose + H2O <-> 2 N-Acetyl-beta-D-glucosamine in the cytosol. chitobiose N-acetylglucosaminohydrolase (EC 3.2.1.52), encoded by abra:BN85314460 or rbar:AWN76_000305 or pmuc:ING2E5A_2261.
- H2O + N-Acetyl-D-glucosamine 6-phosphate <-> Acetate + D-Glucosamine phosphate in the cytosol. N-Acetyl-D-glucosamine-6-phosphate amidohydrolase (EC 3.5.1.25), encoded by lmt:LMRG_01262 or lmt:LMRG_02055.
- D-Glucosamine phosphate <-> D-Glucosamine1-phosphate in the cytosol. Phosphoglucosamine Mutase (EC 5.4.2.10), encoded by lmo:lmo2118.
- Acetyl-CoA + D-Glucosamine1-phosphate -> CoA + H+ + N-Acetyl-D-glucosamine1-phosphate in the cytosol. Glucosamine-1-Phosphate N-Acetyltransferase (EC 2.3.1.157), encoded by lmn:LM5578_2820.
- UTP + N-Acetyl-D-glucosamine1-phosphate <-> UDP-N-acetylglucosamine + PPi in the cytosol. Udp-N-Acetylglucosamine Diphosphorylase (EC 2.7.7.23), encoded by lmn:LM5578_2820.
- UDP-N-acetylglucosamine <-> UDP-N-acetyl-D-mannosamine in the cytosol. UDP-N-acetyl-D-glucosamine 2-epimerase (EC 5.1.3.14), encoded by lmt:LMRG_01710.
- UDP-N-acetylglucosamine + Phosphoenolpyruvate -> UDP-N-acetylglucosamine enolpyruvate + Phosphate in the cytosol. Phosphoenolpyruvate:Udp-N-Acetyl-D-Glucosamine 1-Carboxyvinyl-Transferase (EC 2.5.1.7), encoded by lmo:lmo2552 or pacd:EGX94_00050 or lmo:lmo2526.
- H2O + D-Glucosamine phosphate <-> NH3 + 6-O-phosphonato-beta-D-fructofuranose in the cytosol. D-Glucosamine-6-Phosphate Aminohydrolase (Ketol Isomerizing) (EC 3.5.99.6), encoded by lmn:LM5578_1038 or lmo:lmo2358 or lef:LJPFL01_0970 or bag:Bcoa_0838.
- N-Acetylmuramate + Protein N-pros-phosphohistidine <-> 2-acetamido-3-O-[(1R)-1-carboxylatoethyl]-2-deoxy-6-O-phosphonato-beta-D-glucopyranose + Protein histidine in the cytosol. Protein-N(pai)-phosphohistidine:sugar N(pai)-phosphotransferase (EC 2.7.1.69), encoded by lmn:LM5578_1099.

Genes: lmn:LM5578_0058, lmn:LM5578_2820, lmo:lmo2118, lmt:LMRG_01710, acii:C4901_01075, gpi:GPICK_12615, lmo:lmo1420, lmn:LM5578_1038, lmo:lmo2358, lef:LJPFL01_0970, bag:Bcoa_0838, lmo:lmo2552, pacd:EGX94_00050, lmo:lmo2526, abra:BN85314460, rbar:AWN76_000305, pmuc:ING2E5A_2261, lmt:LMRG_01262, lmt:LMRG_02055, lmn:LM5578_1099

Subsystem: Amino sugar and nucleotide sugar metabolism